Pathway: Steroid biosynthesis - Trichoderma reesei QM6a
KEGG pathway tre00100
Organism: Trichoderma reesei QM6a (Eukaryotes > Fungi > Ascomycetes > Sordariomycetes)
Projected from a reference pathway through KEGG orthologs, so not all of it need apply to this organism.
Class: Metabolism > Lipid metabolism

[Ergocalciferol biosynthesis, FPP => ergosterol/ergocalciferol (module M00102, complete in this genome)]
1) trans,trans-Farnesyl diphosphate => Presqualene diphosphate. 2 trans,trans-Farnesyl diphosphate <=> Diphosphate + Presqualene diphosphate (R00702, EC 2.5.1.21). Catalysed by farnesyl-diphosphate farnesyltransferase: TRIREDRAFT_122653.
2) Presqualene diphosphate => Squalene. Presqualene diphosphate + NADPH + H+ <=> Diphosphate + Squalene + NADP+ (R02872, EC 2.5.1.21). Catalysed by farnesyl-diphosphate farnesyltransferase: TRIREDRAFT_122653.
3) Squalene => (S)-2,3-Epoxysqualene. Squalene + Oxygen + [Reduced NADPH---hemoprotein reductase] <=> (S)-2,3-Epoxysqualene + [Oxidized NADPH---hemoprotein reductase] + H2O (R02874, EC 1.14.14.17). Catalysed by squalene monooxygenase: TRIREDRAFT_121230.
4) (S)-2,3-Epoxysqualene <=> Lanosterol (R03199, EC 5.4.99.7). Catalysed by lanosterol synthase: TRIREDRAFT_59846.
5) Lanosterol => 4,4-Dimethyl-5alpha-cholesta-8,14,24-trien-3beta-ol. Lanosterol + 3 [Reduced NADPH---hemoprotein reductase] + 3 Oxygen <=> 4,4-Dimethyl-5alpha-cholesta-8,14,24-trien-3beta-ol + Formate + 3 [Oxidized NADPH---hemoprotein reductase] + 4 H2O (R05640, EC 1.14.14.154). Catalysed by sterol 14alpha-demethylase: TRIREDRAFT_75468.
6) 4,4-Dimethyl-5alpha-cholesta-8,14,24-trien-3beta-ol => 14-Demethyllanosterol. 14-Demethyllanosterol + NADP+ <=> 4,4-Dimethyl-5alpha-cholesta-8,14,24-trien-3beta-ol + NADPH + H+ (R05639, EC 1.3.1.70). Catalysed by Delta14-sterol reductase: TRIREDRAFT_121733, TRIREDRAFT_81049.
7) 14-Demethyllanosterol => 4alpha-Methylzymosterol-4-carboxylate. 14-Demethyllanosterol + 6 Ferrocytochrome b5 + 3 Oxygen + 6 H+ <=> 4alpha-Methylzymosterol-4-carboxylate + 6 Ferricytochrome b5 + 4 H2O (R07509, EC 1.14.18.9). Catalysed by methylsterol monooxygenase: TRIREDRAFT_44987.
8) 4alpha-Methylzymosterol-4-carboxylate => 3-Keto-4-methylzymosterol. 4alpha-Methylzymosterol-4-carboxylate + NADP+ <=> 3-Keto-4-methylzymosterol + NADPH + H+ + CO2 (R07494, EC 1.1.1.170). Catalysed by sterol-4alpha-carboxylate 3-dehydrogenase (decarboxylating): TRIREDRAFT_78929.
9) 3-Keto-4-methylzymosterol => 4alpha-Methylzymosterol. 3-Keto-4-methylzymosterol + NADPH + H+ <=> 4alpha-Methylzymosterol + NADP+ (R07495, EC 1.1.1.270). Catalysed by 3-keto steroid reductase: TRIREDRAFT_2634.
10) 4alpha-Methylzymosterol => 4alpha-Carboxy-5alpha-cholesta-8,24-dien-3beta-ol. 4alpha-Methylzymosterol + 6 Ferrocytochrome b5 + 3 Oxygen + 6 H+ <=> 4alpha-Carboxy-5alpha-cholesta-8,24-dien-3beta-ol + 6 Ferricytochrome b5 + 4 H2O (R12403, EC 1.14.18.9). Catalysed by methylsterol monooxygenase: TRIREDRAFT_44987.
11) 4alpha-Carboxy-5alpha-cholesta-8,24-dien-3beta-ol => Zymosterone. 4alpha-Carboxy-5alpha-cholesta-8,24-dien-3beta-ol + NADP+ <=> Zymosterone + NADPH + H+ + CO2 (R12404, EC 1.1.1.170). Catalysed by sterol-4alpha-carboxylate 3-dehydrogenase (decarboxylating): TRIREDRAFT_78929.
12) Zymosterone => Zymosterol. Zymosterone + NADPH + H+ <=> Zymosterol + NADP+ (R12405, EC 1.1.1.270). Catalysed by 3-keto steroid reductase: TRIREDRAFT_2634.
13) Zymosterol => Fecosterol. S-Adenosyl-L-methionine + Zymosterol <=> S-Adenosyl-L-homocysteine + Fecosterol (R04427, EC 2.1.1.41). Catalysed by sterol 24-C-methyltransferase: TRIREDRAFT_121166, TRIREDRAFT_56236.
14) Fecosterol <=> Episterol (R07497). Catalysed by C-8 sterol isomerase: TRIREDRAFT_74379.
15) Episterol => 5-Dehydroepisterol. Episterol + 2 Ferrocytochrome b5 + Oxygen + 2 H+ <=> 5-Dehydroepisterol + 2 Ferricytochrome b5 + 2 H2O (R07491, EC 1.14.19.20). Catalysed by Delta7-sterol 5-desaturase: TRIREDRAFT_78130.
16) 5-Dehydroepisterol => Ergosta-5,7,22,24(28)-tetraen-3beta-ol. 5-Dehydroepisterol + NADPH + H+ + Oxygen <=> Ergosta-5,7,22,24(28)-tetraen-3beta-ol + NADP+ + 2 H2O (R07506, EC 1.14.19.41). Catalysed by sterol 22-desaturase: TRIREDRAFT_122166, TRIREDRAFT_58689.
17) Ergosta-5,7,22,24(28)-tetraen-3beta-ol => Ergosterol. Ergosterol + NADP+ <=> Ergosta-5,7,22,24(28)-tetraen-3beta-ol + NADPH + H+ (R05641, EC 1.3.1.71). Catalysed by Delta24(24(1))-sterol reductase: TRIREDRAFT_71655.
18) Ergosterol => Vitamin D2. Ergosterol + hn <=> Vitamin D2 (R03677). Non-enzymatic.

[Cholesterol biosynthesis, FPP => cholesterol (module M00101, partly present)]
1) trans,trans-Farnesyl diphosphate => Presqualene diphosphate. Reaction R00702 (TRIREDRAFT_122653), as in step 1 of module M00102.
2) Presqualene diphosphate => Squalene. Reaction R02872 (TRIREDRAFT_122653), as in step 2 of module M00102.
3) Squalene => (S)-2,3-Epoxysqualene. Reaction R02874 (TRIREDRAFT_121230), as in step 3 of module M00102.
4) (S)-2,3-Epoxysqualene => Lanosterol. Reaction R03199 (TRIREDRAFT_59846), as in step 4 of module M00102.
5) Lanosterol => 4,4-Dimethyl-5alpha-cholesta-8,14,24-trien-3beta-ol. Reaction R05640 (TRIREDRAFT_75468), as in step 5 of module M00102.
6) 4,4-Dimethyl-5alpha-cholesta-8,14,24-trien-3beta-ol => 14-Demethyllanosterol. Reaction R05639 (TRIREDRAFT_121733, TRIREDRAFT_81049), as in step 6 of module M00102.
7) 14-Demethyllanosterol => 4alpha-Methylzymosterol-4-carboxylate. Reaction R07509 (TRIREDRAFT_44987), as in step 7 of module M00102.
8) 4alpha-Methylzymosterol-4-carboxylate => 3-Keto-4-methylzymosterol. Reaction R07494 (TRIREDRAFT_78929), as in step 8 of module M00102.
9) 3-Keto-4-methylzymosterol => 4alpha-Methylzymosterol. Reaction R07495 (TRIREDRAFT_2634), as in step 9 of module M00102.
10) 4alpha-Methylzymosterol => 4alpha-Carboxy-5alpha-cholesta-8,24-dien-3beta-ol. Reaction R12403 (TRIREDRAFT_44987), as in step 10 of module M00102.
11) 4alpha-Carboxy-5alpha-cholesta-8,24-dien-3beta-ol => Zymosterone. Reaction R12404 (TRIREDRAFT_78929), as in step 11 of module M00102.
12) Zymosterone => Zymosterol. Reaction R12405 (TRIREDRAFT_2634), as in step 12 of module M00102.
13) Zymosterol <=> 5alpha-Cholest-8-en-3beta-ol. Zymosterol + NADPH + H+ <=> 5alpha-Cholest-8-en-3beta-ol + NADP+ (R07498, EC 1.3.1.72). Catalysed by Delta24-sterol reductase: TRIREDRAFT_47420, TRIREDRAFT_57141, TRIREDRAFT_78685.
14) 5alpha-Cholest-8-en-3beta-ol => Lathosterol. Lathosterol <=> 5alpha-Cholest-8-en-3beta-ol (R03353, EC 5.3.3.5). Catalysed by cholestenol Delta-isomerase: TRIREDRAFT_123008, TRIREDRAFT_68843.
15) Lathosterol => 7-Dehydrocholesterol. Lathosterol + 2 Ferrocytochrome b5 + Oxygen + 2 H+ <=> 7-Dehydrocholesterol + 2 Ferricytochrome b5 + 2 H2O (R07215, EC 1.14.19.20). Catalysed by Delta7-sterol 5-desaturase: TRIREDRAFT_78130.
16) 7-Dehydrocholesterol => Cholesterol. Reaction R01451 or R01456. No gene is listed for this step.

[Further reactions]
* Cycloartenol => 24-Methylidenecycloartanol. Cycloartenol + S-Adenosyl-L-methionine <=> 24-Methylidenecycloartanol + S-Adenosyl-L-homocysteine (R07481, EC 2.1.1.41). Catalysed by sterol 24-C-methyltransferase: TRIREDRAFT_121166, TRIREDRAFT_56236.
* Obtusifoliol => 4alpha-Methyl-5alpha-ergosta-8,14,24(28)-trien-3beta-ol. Obtusifoliol + 3 [Reduced NADPH---hemoprotein reductase] + 3 Oxygen <=> 4alpha-Methyl-5alpha-ergosta-8,14,24(28)-trien-3beta-ol + Formate + 3 [Oxidized NADPH---hemoprotein reductase] + 4 H2O (R05731, EC 1.14.14.154). Catalysed by sterol 14alpha-demethylase: TRIREDRAFT_75468.
* 4alpha-Methyl-5alpha-ergosta-8,14,24(28)-trien-3beta-ol => 4alpha-Methylfecosterol. 4alpha-Methyl-5alpha-ergosta-8,14,24(28)-trien-3beta-ol + NADPH + H+ <=> 4alpha-Methylfecosterol + NADP+ (R07483, EC 1.3.1.70). Catalysed by Delta14-sterol reductase: TRIREDRAFT_121733, TRIREDRAFT_81049.
* 4alpha-Methylfecosterol <=> 24-Methylenelophenol (R07484, EC 5.3.3.5). Catalysed by cholestenol Delta-isomerase: TRIREDRAFT_123008, TRIREDRAFT_68843.
* Delta7-Avenasterol => 5-Dehydroavenasterol. Delta7-Avenasterol + 2 Ferrocytochrome b5 + Oxygen + 2 H+ <=> 5-Dehydroavenasterol + 2 Ferricytochrome b5 + 2 H2O (R07486, EC 1.14.19.20). Catalysed by Delta7-sterol 5-desaturase: TRIREDRAFT_78130.
* Isofucosterol => beta-Sitosterol. Isofucosterol + NADPH + H+ <=> beta-Sitosterol + NADP+ (R07488, EC 1.3.1.-). Catalysed by Delta24-sterol reductase: TRIREDRAFT_47420, TRIREDRAFT_57141, TRIREDRAFT_78685.
* 24-Methylenecholesterol => Campesterol. 24-Methylenecholesterol + NADPH + H+ <=> Campesterol + NADP+ (R07493, EC 1.3.1.-). Catalysed by Delta24-sterol reductase: TRIREDRAFT_47420, TRIREDRAFT_57141, TRIREDRAFT_78685.
* Episterol => 5,7,24(28)-Ergostatrienol. Episterol + 2 Ferrocytochrome b5 + Oxygen + 2 H+ <=> 5,7,24(28)-Ergostatrienol + 2 Ferricytochrome b5 + 2 H2O (R07505). Catalysed by Delta7-sterol 5-desaturase: TRIREDRAFT_78130.
* 24-Methylenecholesterol => 24-epi-Campesterol. 24-Methylenecholesterol + NADPH + H+ <=> 24-epi-Campesterol + NADP+ (R11096, EC 1.3.1.-). Catalysed by Delta24-sterol reductase: TRIREDRAFT_47420, TRIREDRAFT_57141, TRIREDRAFT_78685.
* Lanosterol <=> 24,25-Dihydrolanosterol. Lanosterol + NADPH + H+ <=> 24,25-Dihydrolanosterol + NADP+ (R03689, EC 1.3.1.72). Catalysed by Delta24-sterol reductase: TRIREDRAFT_47420, TRIREDRAFT_57141, TRIREDRAFT_78685.
* Lanosterol => 4,4-Dimethyl-5alpha-cholesta-8,14,24-trien-3beta-ol. Lanosterol + 6 Reduced ferredoxin + 6 H+ + 3 Oxygen <=> 4,4-Dimethyl-5alpha-cholesta-8,14,24-trien-3beta-ol + Formate + 6 Oxidized ferredoxin + 4 H2O (R12323, EC 1.14.15.36). Catalysed by sterol 14alpha-demethylase: TRIREDRAFT_75468.
* 14-Demethyllanosterol <=> 4,4-Dimethyl-5alpha-cholesta-8-en-3beta-ol. 14-Demethyllanosterol + NADPH + H+ <=> 4,4-Dimethyl-5alpha-cholesta-8-en-3beta-ol + NADP+ (R07499, EC 1.3.1.72). Catalysed by Delta24-sterol reductase: TRIREDRAFT_47420, TRIREDRAFT_57141, TRIREDRAFT_78685.
* Zymosterol <=> 5alpha-Cholesta-7,24-dien-3beta-ol (R04804, EC 5.3.3.5). Catalysed by cholestenol Delta-isomerase: TRIREDRAFT_123008, TRIREDRAFT_68843.
* 7-Dehydrodesmosterol <=> 7-Dehydrocholesterol. 7-Dehydrodesmosterol + NADPH + H+ <=> 7-Dehydrocholesterol + NADP+ (R07507, EC 1.3.1.72). Catalysed by Delta24-sterol reductase: TRIREDRAFT_47420, TRIREDRAFT_57141, TRIREDRAFT_78685.
* Lathosterol <=> 5alpha-Cholesta-7,24-dien-3beta-ol. Lathosterol + NADP+ <=> 5alpha-Cholesta-7,24-dien-3beta-ol + NADPH + H+ (R05703, EC 1.3.1.72). Catalysed by Delta24-sterol reductase: TRIREDRAFT_47420, TRIREDRAFT_57141, TRIREDRAFT_78685.
* Cholesterol <=> Desmosterol. Cholesterol + NADP+ <=> Desmosterol + H+ + NADPH (R01457, EC 1.3.1.72). Catalysed by Delta24-sterol reductase: TRIREDRAFT_47420, TRIREDRAFT_57141, TRIREDRAFT_78685.
* Cholesterol <=> Cholesterol ester. Acyl-CoA + Cholesterol <=> CoA + Cholesterol ester (R01461, EC 2.3.1.26). Catalysed by sterol O-acyltransferase: TRIREDRAFT_50607.
* Cholesterol ester => Cholesterol. Cholesterol ester + H2O <=> Cholesterol + Fatty acid (R01462, EC 3.1.1.13). Catalysed by lysosomal acid lipase/cholesteryl ester hydrolase: TRIREDRAFT_80191; TAG lipase / steryl ester hydrolase / phospholipase A2 / LPA acyltransferase: TRIREDRAFT_122091.

[Modules complete in this genome]
* Ergocalciferol biosynthesis, FPP => ergosterol/ergocalciferol (M00102)
